One subsystem of AGORA2 Escherichia coli TW10119, a genome-scale metabolic model of Escherichia coli TW10119, version 2.01: 13 reactions and 20 genes.

reaction | equation | compartment | EC | gene rule | PMID
Formate Dehydrogenase | Formate + NAD+ -> CO2 + NADH | cytosol | 1.2.1.2 | ECTW10119_RS21095 or (ECTW10119_RS21105 or ECTW10119_RS21110) or ECTW10119_RS21100 or ECTW10119_RS20980 or ECTW10119_RS00895 or ECTW10119_RS00905 or ECTW10119_RS00900 or ECTW10119_RS00885 | -
Glycolaldehyde dehydrogenase | glycolaldehyde + H2O + NAD+ <-> glycolate + 2 H+ + NADH | cytosol | 1.2.1.21 | ECTW10119_RS14635 | -
Glyoxylate synthase, reversible | CoA + H+ + L-malate <-> Acetyl-CoA + glyoxylate + H2O | cytosol | 2.3.3.9 | 1005522.3.5629_44.peg | -
glyoxalate carboligase | 2 glyoxylate + H+ -> 2-Hydroxy-3-oxopropanoate + CO2 | cytosol | 4.1.1.47 | ECTW10119_RS20710 | -
hydroxypyruvate isomerase | 3-hydroxypyruvate <-> 2-Hydroxy-3-oxopropanoate | cytosol | 5.3.1.22 | ECTW10119_RS20705 | -
tartronate semialdehyde reductase irreversible | 2-Hydroxy-3-oxopropanoate + H+ + NADH -> D-glycerate + NAD+ | cytosol | - | ECTW10119_RS20700 or ECTW10119_RS05010 | -
tartronate semialdehyde reductase, NADP | 2-Hydroxy-3-oxopropanoate + H+ + NADPH <-> D-glycerate + NADP+ | cytosol | 1.1.1.60 | ECTW10119_RS20700 or ECTW10119_RS05010 | -
lacaldehyde reductase (S-propane-1,2-diol forming) | H+ + (S)-lactaldehyde + NADH <-> (S)-propane-1,2-diol + NAD+ | cytosol | 1.1.1.77 | ECTW10119_RS06640 | -
Phosphoglycolate Phosphatase | 2-phosphonatoglycolate(3-) + H2O -> glycolate + phosphate | cytosol | 3.1.3.18 | ECTW10119_RS03890 | -
(R,R)-tartrate carboxy-lyase (D-glycerate-forming), irreversible | H+ + L-tartrate -> CO2 + D-glycerate | cytosol | - | ECTW10119_RS13045 and ECTW10119_RS13045 | -
L(+)-tartrate dehydratase | L-tartrate -> H2O + Oxaloacetate | cytosol | 4.2.1.32 | ECTW10119_RS05305 or ECTW10119_RS05310 | -
tartrate dehydrogenase | NAD+ + L-tartrate <-> H+ + NADH + Oxaloglycolate | cytosol | 1.1.1.93 | ECTW10119_RS13045 and ECTW10119_RS13045 | -
meso-Tartaric acid:NAD+ oxidoreductase | NAD+ + meso-Tartrate <-> H+ + NADH + Oxaloglycolate | cytosol | 1.1.1.93 | ECTW10119_RS13045 and ECTW10119_RS13045 | -

Genes: ECTW10119_RS21095, ECTW10119_RS21105, ECTW10119_RS21110, ECTW10119_RS21100, ECTW10119_RS20980, ECTW10119_RS00895, ECTW10119_RS00905, ECTW10119_RS00900, ECTW10119_RS00885, ECTW10119_RS14635, ECTW10119_RS20710, 1005522.3.5629_44.peg, ECTW10119_RS20705, ECTW10119_RS06640, ECTW10119_RS03890, ECTW10119_RS13045, ECTW10119_RS05305, ECTW10119_RS05310, ECTW10119_RS20700, ECTW10119_RS05010

Subsystem: Glyoxylate and dicarboxylate metabolism